Carbon fixation in photosynthetic organisms in Gardnerella vaginalis 409-05
Subsystem of 553190.4 (emmamglass/Gardnerella_Pangenome), a genome-scale metabolic model of Gardnerella vaginalis 409-05. It holds 3 reactions and 3 genes.
The model file names no subsystems; reactions are grouped by the subsystem or pathway that their identifiers have in BiGG, VMH, KEGG or MetaCyc, so a group may be only a fragment of its pathway.
The model names genes by KEGG entries, such as gva:HMPREF0424_0625. These are probably homologs, not this organism's own genes.

reaction | equation | compartment | EC | gene rule | PMID
rxn15060_c: D-fructose-6-phosphate D-erythrose-4-phosphate-lyase (adding phosphate, acetyl-phosphate-forming) | 6-O-phosphonato-beta-D-fructofuranose + Phosphate => H2O + Acetylphosphate + D-Erythrose4-phosphate | cytosol | 4.1.2.22 | gva:HMPREF0424_0625 | -
rxn31868_c: Sedoheptulose 1,7-Bisphosphate D-Glyceraldehyde-3-Phosphate-Lyase | Glycerone-phosphate + D-Erythrose4-phosphate <=> Sedoheptulose 1,7-bisphosphate | cytosol | 4.1.2.-, 4.1.2.13 | gva:HMPREF0424_0114 | -
rxn31366_c: Transketolase, Putative | D-fructose-6-phosphate + Glyceraldehyde3-phosphate <=> D-Xylulose5-phosphate + D-Erythrose4-phosphate | cytosol | 2.2.1.1 | gva:HMPREF0424_0902 | -

Genes: gva:HMPREF0424_0114, gva:HMPREF0424_0625, gva:HMPREF0424_0902